One subsystem of Path2Models BMID000000141516, a genome-scale metabolic model of Kocuria rhizophila (strain ATCC 9341 / DSM 348 / NBRC 103217 / DC2201): 9 reactions and 9 genes.
The model assigns no subsystems; reactions are grouped by the KEGG pathway of their KEGG reaction, so a group may be only a fragment of its pathway. Arrows are two-way because the pipeline did not curate directions.

1. R07762, EC 2.3.1.179, 2.3.1.199, 2.3.1.41
   CO(2) + 3-Oxostearoyl-[acp] + holo-[acyl-carrier protein] <-> carboxyacetyl-[acyl-carrier protein] + palmitoyl-[acyl-carrier protein]  (intracellular)
   Genes: KRH_10760
   KEGG R07762

2. R07763, EC 1.1.1.100
   H(+) + 3-Oxostearoyl-[acp] + NADPH <-> 3-Hydroxyoctadecanoyl-[acp] + NADP(+)  (intracellular)
   Genes: KRH_01670 or KRH_12400 or KRH_16750
   KEGG R07763

3. R07759, EC 1.1.1.-, 1.1.1.211, 1.1.1.330
   H(+) + 3-oxooctadecanoyl-CoA(4-) + NADPH <-> 3-hydroxyoctadecanoyl-CoA(4-) + NADP(+)  (intracellular)
   Genes: KRH_01670 or KRH_12400 or KRH_16750
   KEGG R07759

4. R07760, EC 4.2.1.-, 4.2.1.134, 4.2.1.17, 4.2.1.74
   H2O + trans-2-octadecenoyl-CoA(4-) <-> 3-hydroxyoctadecanoyl-CoA(4-)  (intracellular)
   KEGG R07760

5. R07950, EC 1.3.3.6
   FAD + (6Z,9Z,12Z,15Z,18Z)-Tetracosapentaenoyl-CoA <-> FADH2 + (2E,6Z,9Z,12Z,15Z,18Z)-Tetracosahexa-2,6,9,12,15,18-enoyl-CoA  (intracellular)
   Genes: KRH_16780
   KEGG R07950

6. Stearoyl-CoA hydrolase, EC 3.1.2.2, 3.1.2.20
   H2O + stearoyl-CoA(4-) <-> H(+) + CoA + stearate  (intracellular)
   Genes: KRH_11000
   KEGG R08174

7. Oleoyl-CoA hydrolase, EC 3.1.2.-, 3.1.2.2, 3.1.2.20
   H2O + oleoyl-CoA(4-) <-> H(+) + CoA + oleate  (intracellular)
   Genes: KRH_11000
   KEGG R08176

8. Palmitoyl-CoA hydrolase, EC 3.1.2.2, 3.1.2.22
   H2O + palmitoyl-CoA <-> H(+) + palmitate + CoA  (intracellular)
   Genes: KRH_11000 or KRH_03520 or KRH_15020 or KRH_15500
   KEGG R01274

9. R07934, EC 1.3.3.6
   FAD + (6Z,9Z,12Z,15Z,18Z,21Z)-Tetracosahexaenoyl-CoA <-> FADH2 + (2E,6Z,9Z,12Z,15Z,18Z,21Z)-Tetracosahepta-2,6,9,12,15,18,21-enoyl- CoA  (intracellular)
   Genes: KRH_16780
   KEGG R07934

Genes: KRH_10760, KRH_01670, KRH_12400, KRH_16750, KRH_16780, KRH_11000, KRH_03520, KRH_15020, KRH_15500

Subsystem: Biosynthesis of unsaturated fatty acids